One subsystem of 1260.0 (lanl/friendlyNets), a genome-scale metabolic model of Finegoldia magna: 11 reactions and 9 genes.
The model file names no subsystems; reactions are grouped by the subsystem or pathway that their identifiers have in BiGG, VMH, KEGG or MetaCyc, so a group may be only a fragment of its pathway.

1. Nicotinamide-D-ribonucleotide amidohydrolase, EC 3.5.1.42
   Nicotinamide ribonucleotide + H2O <-> NH3 + Nicotinate ribonucleotide  (cytosol)
   Genes: QKH79075.1

2. Nicotinate D-ribonucleotide phosphohydrolase, EC 3.1.3.5
   Nicotinate ribonucleotide + H2O -> Nicotinate D-ribonucleoside + Phosphate  (cytosol)
   Genes: QKH79577.1

3. Nicotinate D-ribonucleoside:orthophosphate ribosyltransferase, EC 2.4.2.1
   Phosphate + Nicotinate D-ribonucleoside <-> H+ + Niacin + Ribose 1-phosphate  (cytosol)
   Genes: QKH79542.1

4. nicotinic acid mononucleotide pyrophosphorylase, EC 2.4.2.11, 6.3.4.21
   H2O + ATP + PRPP + Niacin -> ADP + Phosphate + PPi + H+ + Nicotinate ribonucleotide  (cytosol)
   Genes: QKH79535.1 or QKH78978.1

5. ATP:nicotinamide-nucleotide adenylyltransferase, EC 2.7.7.1, 2.7.7.18
   ATP + Nicotinate ribonucleotide <-> Deamido-NAD + PPi  (cytosol)
   Genes: QKH79505.1

6. deamido-NAD+:ammonia ligase (AMP-forming), EC 6.3.1.5, 6.3.5.1
   ATP + NH3 + Deamido-NAD -> NAD + PPi + AMP + 2 H+  (cytosol)
   Genes: QKH80115.1

7. Nicotinate D-ribonucleotide:diphosphate phosphoribosyltransferase, EC 2.4.2.11
   PPi + Nicotinate ribonucleotide <-> PRPP + Niacin  (cytosol)
   Genes: QKH79535.1 or QKH78978.1

8. N-Ribosylnicotinamide:orthophosphate ribosyltransferase, EC 2.4.2.1
   N-Ribosylnicotinamide + Phosphate <-> H+ + Nicotinamide + Ribose 1-phosphate  (cytosol)
   Genes: QKH79542.1

9. Nicotinamide amidohydrolase, EC 3.5.1.19, 3.5.1.4
   Nicotinamide + H2O -> Niacin + NH3  (cytosol)
   Genes: QKH79039.1

10. ATP:nicotinamide-nucleotide adenylyltransferase, EC 2.7.7.1, 2.7.7.18
   ATP + Nicotinamide ribonucleotide -> NAD + PPi  (cytosol)
   Genes: QKH79505.1

11. ATP:NAD+ 2'-phosphotransferase, EC 2.7.1.23
   ATP + NAD -> NADP + ADP + H+  (cytosol)
   Genes: QKH80253.1

Subsystem: Nicotinate and nicotinamide metabolism